Fatty acid elongation in an organism or community that the file does not name
Subsystem of cmtKEGG (sysbiomics/Cordyceps_militaris-GEM), a genome-scale metabolic model of an organism or community that the file does not name. It holds 25 reactions and 12 genes.

reaction | equation | compartment | EC | gene rule | PMID
butanoyl-CoA:acetyl-CoA C-butanoyltransferase | Acetyl-CoA + Butanoyl-CoA <=> CoA + 3-Oxohexanoyl-CoA | system | 2.3.1.9, 2.3.1.16 | CCM_05367 or CCM_07659 or CCM_01627 | -
palmitoyl-CoA hydrolase | H2O + Palmitoyl-CoA <=> CoA + Hexadecanoic acid | system | 3.1.2.2, 3.1.2.22 | CCM_08776 | -
hexadecanoyl-CoA:NADP+ trans-2-oxidoreductase; | NADP+ + Palmitoyl-CoA <=> NADPH + H+ + trans-Hexadec-2-enoyl-CoA | system | 1.3.1.8, 1.3.1.38 | CCM_03363 | -
(S)-3-Hydroxyhexadecanoyl-CoA hydro-lyase | (S)-3-Hydroxyhexadecanoyl-CoA <=> H2O + trans-Hexadec-2-enoyl-CoA | system | 4.2.1.17, 4.2.1.74 | CCM_01474 or CCM_01647 | -
(3S)-3-hydroxyacyl-CoA hydro-lyase | (3S)-3-Hydroxyacyl-CoA <=> H2O + trans-2,3-Dehydroacyl-CoA | system | 4.2.1.17, 4.2.1.74 | CCM_01474 or CCM_01647 | -
trans-Oct-2-enoyl-CoA reductase | NADP+ + Octanoyl-CoA <=> NADPH + H+ + trans-Oct-2-enoyl-CoA | system | 1.3.1.8, 1.3.1.38 | CCM_03363 | -
(S)-Hydroxyoctanoyl-CoA hydro-lyase | (S)-3-Hydroxyoctanoyl-CoA <=> H2O + trans-Oct-2-enoyl-CoA | system | 4.2.1.17, 4.2.1.74 | CCM_01474 or CCM_01647 | -
Octanoyl-CoA:acetyl-CoA C-acyltransferase | Acetyl-CoA + Octanoyl-CoA <=> CoA + 3-Oxodecanoyl-CoA | system | 2.3.1.16 | CCM_01627 | -
trans-Dodec-2-enoyl-CoA reductase | NADP+ + Lauroyl-CoA <=> NADPH + H+ + 2-trans-Dodecenoyl-CoA | system | 1.3.1.8, 1.3.1.38 | CCM_03363 | -
(S)-3-Hydroxydodecanoyl-CoA hydro-lyase | (S)-3-Hydroxydodecanoyl-CoA <=> H2O + 2-trans-Dodecenoyl-CoA | system | 4.2.1.17, 4.2.1.74 | CCM_01474 or CCM_01647 | -
Lauroyl-CoA:acetyl-CoA C-acyltransferase | Acetyl-CoA + Lauroyl-CoA <=> CoA + 3-Oxotetradecanoyl-CoA | system | 2.3.1.16 | CCM_01627 | -
trans-Tetradec-2-enoyl-CoA reductase | NADP+ + Tetradecanoyl-CoA <=> NADPH + H+ + trans-Tetradec-2-enoyl-CoA | system | 1.3.1.8, 1.3.1.38 | CCM_03363 | -
(S)-3-Hydroxytetradecanoyl-CoA hydro-lyase | (S)-3-Hydroxytetradecanoyl-CoA <=> H2O + trans-Tetradec-2-enoyl-CoA | system | 4.2.1.17, 4.2.1.74 | CCM_01474 or CCM_01647 | -
myristoyl-CoA:acetylCoA C-myristoyltransferase | Acetyl-CoA + Tetradecanoyl-CoA <=> CoA + 3-Oxopalmitoyl-CoA | system | 2.3.1.16, 2.3.1.155 | CCM_01627 | -
Decanoyl-CoA:acetyl-CoA C-acyltransferase | Acetyl-CoA + Decanoyl-CoA <=> CoA + 3-Oxododecanoyl-CoA | system | 2.3.1.16 | CCM_01627 | -
(S)-Hydroxydecanoyl-CoA hydro-lyase | (S)-Hydroxydecanoyl-CoA <=> H2O + trans-Dec-2-enoyl-CoA | system | 4.2.1.17, 4.2.1.74 | CCM_01474 or CCM_01647 | -
trans-Dec-2-enoyl-CoA reductase | NADP+ + Decanoyl-CoA <=> NADPH + H+ + trans-Dec-2-enoyl-CoA | system | 1.3.1.8, 1.3.1.38 | CCM_03363 | -
(S)-Hydroxyhexanoyl-CoA hydro-lyase | (S)-Hydroxyhexanoyl-CoA <=> H2O + trans-Hex-2-enoyl-CoA | system | 4.2.1.17, 4.2.1.74 | CCM_01474 or CCM_01647 | -
trans-Hex-2-enoyl-CoA reductase | NADPH + H+ + trans-Hex-2-enoyl-CoA <=> NADP+ + Hexanoyl-CoA | system | 1.3.1.8, 1.3.1.38 | CCM_03363 | -
Hexanoyl-CoA:acetyl-CoA C-acyltransferase | Acetyl-CoA + Hexanoyl-CoA <=> CoA + 3-Oxooctanoyl-CoA | system | 2.3.1.16 | CCM_01627 | -
acyl-CoA:NADP+ trans-2-oxidoreductase | NADP+ + Acyl-CoA => NADPH + H+ + trans-2,3-Dehydroacyl-CoA | system | 1.3.1.38 | CCM_03363 | -
very-long-chain acyl-CoA:malonyl-CoA C-acyltransferase (decarboxylating) | Malonyl-CoA + Very-long-chain acyl-CoA <=> CoA + CO2 + Very-long-chain 3-oxoacyl-CoA | system | 2.3.1.199 | CCM_03752 | -
very-long-chain-(3R)-3-hydroxyacyl-CoA:NADP+ oxidoreductase | NADP+ + Very-long-chain (3R)-3-hydroxyacyl-CoA <=> NADPH + H+ + Very-long-chain 3-oxoacyl-CoA | system | 1.1.1.330 | CCM_04252 or CCM_09322 | -
very-long-chain (3R)-3-hydroxyacyl-CoA hydro-lyase | Very-long-chain (3R)-3-hydroxyacyl-CoA <=> H2O + Very-long-chain trans-2,3-dehydroacyl-CoA | system | 4.2.1.134 | CCM_01449 | -
very-long-chain acyl-CoA:NADP+ oxidoreductase | NADP+ + Very-long-chain acyl-CoA <=> NADPH + H+ + Very-long-chain trans-2,3-dehydroacyl-CoA | system | 1.3.1.93 | CCM_05177 | -